One subsystem of bc1012 (lanl/metconsin), a genome-scale metabolic model of an organism or community that the file does not name: 27 reactions and 3 genes.
The model file names no subsystems; reactions are grouped by the subsystem or pathway that their identifiers have in BiGG, VMH, KEGG or MetaCyc, so a group may be only a fragment of its pathway.

1. Proton sodium antiport
   H+ [cytosol] + Na+ [extracellular space] ⇌ H+ [extracellular space] + Na+ [cytosol]
   Genes: AOLJGMBJ_04839
   MetaNetX MNXR101803

2. acetate reversible transport via proton symport, EC 2.A.1.13.-
   Acetate [cytosol] + H+ [cytosol] → H+ [extracellular space] + Acetate [extracellular space]
   MetaNetX MNXR95429

3. Transport of succinate, extracellular, EC 2.A.56.-.-
   Succinate [extracellular space] + H+ [extracellular space] ⇌ Succinate [cytosol] + H+ [cytosol]
   Genes: AOLJGMBJ_04558
   MetaNetX MNXR104622

4. potassium transport out via proton antiport, EC 2.A.37.-.-
   H+ [extracellular space] + K+ [cytosol] ⇌ H+ [cytosol] + K+ [extracellular space]
   Genes: AOLJGMBJ_02517
   MetaNetX MNXR100939

5. Methanol diffusion
   Methanol [extracellular space] ⇌ Methanol [cytosol]
   MetaNetX MNXR101464

6. Maltose permease MAL31, EC 2.A.56.-.-
   H+ [extracellular space] + L-Malate [extracellular space] ⇌ H+ [cytosol] + L-Malate [cytosol]
   Genes: AOLJGMBJ_04558
   MetaNetX MNXR101372

7. spermidine transport in via proton antiport
   Spermidine [cytosol] + H+ [extracellular space] ⇌ H+ [cytosol] + Spermidine [extracellular space]
   MetaNetX MNXR104497

8. L-valine transport in via proton symport
   H+ [extracellular space] + L-Valine [extracellular space] ⇌ L-Valine [cytosol] + H+ [cytosol]
   MetaNetX MNXR105188

9. Thiamine transporter
   H+ [extracellular space] + Thiamin [extracellular space] ⇌ Thiamin [cytosol] + H+ [cytosol]
   MetaNetX MNXR138863

10. Biotin uptake
   BIOT [extracellular space] + H+ [extracellular space] ⇌ H+ [cytosol] + BIOT [cytosol]
   MetaNetX MNXR96334

11. Pantothenate reversible transport via proton symport
   PAN [extracellular space] + H+ [extracellular space] ⇌ H+ [cytosol] + PAN [cytosol]
   MetaNetX MNXR103053

12. L-cysteine reversible transport via proton symport
   H+ [extracellular space] + L-Cysteine [extracellular space] ⇌ L-Cysteine [cytosol] + H+ [cytosol]
   MetaNetX MNXR97027

13. S-adenosylmethionine permease SAM3
   S-Adenosyl-L-methionine [extracellular space] + H+ [extracellular space] ⇌ H+ [cytosol] + S-Adenosyl-L-methionine [cytosol]
   MetaNetX MNXR95810

14. GLUt2
   L-Glutamate [extracellular space] + H+ [extracellular space] ⇌ H+ [cytosol] + L-Glutamate [cytosol]
   MetaNetX MNXR100300

15. Transport of putrescine, extracellular
   Putrescine [extracellular space] + H+ [extracellular space] ⇌ H+ [cytosol] + Putrescine [cytosol]
   MetaNetX MNXR103340

16. L-alanine transport in via proton symport
   L-Alanine [extracellular space] + H+ [extracellular space] ⇌ H+ [cytosol] + L-Alanine [cytosol]
   MetaNetX MNXR95704

17. L-proline transport in via proton symport
   L-Proline [extracellular space] + H+ [extracellular space] ⇌ L-Proline [cytosol] + H+ [cytosol]
   MetaNetX MNXR103211

18. Nicotinate transport (Plasma membrane)
   Niacin [extracellular space] ⇌ Niacin [cytosol]
   MetaNetX MNXR101808

19. Branched chain amino acid:H+ symporter (Isoleucine)
   H+ [extracellular space] + L-Isoleucine [extracellular space] ⇌ L-Isoleucine [cytosol] + H+ [cytosol]
   MetaNetX MNXR100822

20. Cob(1)alamin transport via ABC system (periplasm), EC 3.6.3.33
   ATP [cytosol] + H2O [cytosol] + Cbl [extracellular space] ⇌ Cbl [cytosol] + Phosphate [cytosol] + ADP [cytosol] + H+ [cytosol]
   MetaNetX MNXR135737, MNXR96471

21. NADP transporter
   NADP [extracellular space] → NADP [cytosol]
   MetaNetX MNXR101896

22. dTTP reversible uniport
   TTP [extracellular space] → TTP [cytosol]
   MetaNetX MNXR142354

23. deoxyguanosine transport in via proton symport (periplasm)
   Deoxyguanosine [extracellular space] + H+ [extracellular space] → Deoxyguanosine [cytosol] + H+ [cytosol]
   MetaNetX MNXR97325

24. Transport of deoxycytidine, extracellular
   Deoxycytidine [extracellular space] + H+ [extracellular space] → H+ [cytosol] + Deoxycytidine [cytosol]
   MetaNetX MNXR97209

25. calcium transport in/out via proton antiporter, EC 2.A.19.-.-
   Ca2+ [extracellular space] + H+ [cytosol] → Ca2+ [cytosol] + H+ [extracellular space]
   MetaNetX MNXR96437

26. M-diaminopimelic acid ABC transport (periplasm), EC 7.4.2.-
   ATP [cytosol] + meso-2,6-Diaminopimelate [extracellular space] + H2O [cytosol] → H+ [cytosol] + ADP [cytosol] + Phosphate [cytosol] + meso-2,6-Diaminopimelate [cytosol]
   MetaNetX MNXR97146

27. GABA-specific permease
   H+ [extracellular space] + 5-Aminolevulinate [extracellular space] → H+ [cytosol] + 5-Aminolevulinate [cytosol]
   MetaNetX MNXR95061

Genes: AOLJGMBJ_04839, AOLJGMBJ_04558, AOLJGMBJ_02517

Subsystem: Transport, extracellular